Glutamate metabolism in Streptococcus mutans N66
Subsystem of AGORA2 Streptococcus mutans N66, a genome-scale metabolic model of Streptococcus mutans N66, version 2.01. It holds 8 reactions and 13 genes.

1. D-Glutamate hydro-lyase (cyclizing)
   D-Glutamate ⇌ 5-Oxo-D-proline + H2O  (cytosol)
   Genes: WP_002289955.1 or SMU76_RS07735

2. glutamate racemase, EC 5.1.1.3
   D-Glutamate ⇌ L-glutamate  (cytosol)
   Genes: 857124.3.1303.peg

3. L-Alanine Transaminase, EC 2.6.1.2
   2-Oxoglutarate + L-alanine ⇌ L-glutamate + Pyruvate  (cytosol)
   Genes: 857124.3.320.peg

4. ATP:L-glutamate 1-phosphotransferase
   ATP + L-glutamate + H+ ⇌ ADP + L-Glutamyl 1-phosphate  (cytosol)
   Genes: WP_002289935.1 or SMU76_RS08695

5. Glutamine Synthetase, EC 6.3.1.2
   ATP + L-glutamate + Ammonium → ADP + L-glutamine + H+ + phosphate  (cytosol)
   Genes: 857124.3.220_18.peg

6. L-Glutamate:NADP+ oxidoreductase (transaminating), EC 1.4.1.13
   2 L-glutamate + NADP+ ⇌ 2-Oxoglutarate + L-glutamine + H+ + NADPH  (cytosol)
   Genes: (SMU76_RS08715 or SMU76_RS08720 or SMU76_RS03215) and unknown gene

7. glutamate dehydrogenase (NADP), EC 1.4.1.4
   L-glutamate + H2O + NADP+ ⇌ 2-Oxoglutarate + H+ + NADPH + Ammonium  (cytosol)
   Genes: 857124.3.1938_8.peg

8. glutamate synthase (NADH2), EC 1.4.1.13
   2-Oxoglutarate + L-glutamine + H+ + NADH → 2 L-glutamate + NAD+  (cytosol)
   Genes: 857124.3.218_2.peg or 857124.3.219_1.peg

Genes: 857124.3.320.peg, WP_002289935.1, SMU76_RS08695, 857124.3.220_18.peg, 857124.3.1938_8.peg, WP_002289955.1, SMU76_RS07735, SMU76_RS08715, SMU76_RS08720, SMU76_RS03215, 857124.3.1303.peg, 857124.3.218_2.peg, 857124.3.219_1.peg